Path2Models BMID000000141342: Limonene and pinene degradation
Organism: Caulobacter crescentus (strain ATCC 19089 / CB15)
7 reactions and 12 genes.
The model assigns no subsystems; reactions are grouped by the KEGG pathway of their KEGG reaction, so a group may be only a fragment of its pathway. Arrows are two-way because the pipeline did not curate directions.

1. alpha-Pinene dehydrogenase, EC 1.14.-.-
   H2O + Myrtenol + an oxidized electron acceptor ⇌ AH2 + dioxygen + alpha-pinene  (intracellular)
   Genes: CC_0946 or CC_2494
   KEGG R06401

2. alpha-Pinene monooxygenase, EC 1.14.-.-
   H2O + pinocarveol ⇌ 2 H(+) + dioxygen + alpha-pinene + 2 e(-)  (intracellular)
   Genes: CC_0946 or CC_2494
   KEGG R06404

3. limonene-1,2-epoxide hydrolase, EC 3.3.2.8
   H2O + (4R)-limonene 1beta,2beta-epoxide ⇌ (1S,2S,4R)-limonene-1,2-diol  (intracellular)
   Genes: CC_2961
   KEGG R05784

4. Aldehyde:NAD+ oxidoreductase, EC 1.2.1.3
   H2O + perillyl aldehyde + NAD(+) ⇌ 2 H(+) + NADH(2-) + perillate  (intracellular)
   Genes: CC_0419 or CC_0822 or CC_1216 or CC_3580
   KEGG R06366

5. trans-2-Methyl-5-isopropylhexa-2,5-dienoyl-CoA hydro-lyase, EC 4.2.1.17
   3-Hydroxy-2,6-dimethyl-5-methylene-heptanoyl-CoA ⇌ trans-2-Methyl-5-isopropylhexa-2,5-dienoyl-CoA + H2O  (intracellular)
   Genes: CC_0076 or CC_0353 or CC_1352 or CC_1723 or CC_1814
   KEGG R06412

6. cis-2-Methyl-5-isopropylhexa-2,5-dienoyl-CoA hydro-lyase, EC 4.2.1.17
   3-Hydroxy-2,6-dimethyl-5-methylene-heptanoyl-CoA ⇌ cis-2-Methyl-5-isopropylhexa-2,5-dienoyl-CoA + H2O  (intracellular)
   Genes: CC_0076 or CC_0353 or CC_1352 or CC_1723 or CC_1814
   KEGG R06411

7. limonene-1,2-epoxide hydrolase, EC 3.3.2.8
   H2O + a (4S)-1,2-epoxymenth-8-ene ⇌ (1R,2R,4S)-limonene-1,2-diol  (intracellular)
   Genes: CC_2961
   KEGG R09387